Biosynthesis of nucleotide sugars - Shewanella piezotolerans
KEGG pathway swp01250
Organism: Shewanella piezotolerans (Prokaryotes > Bacteria > other Gammaproteobacteria > Shewanella)
The steps and any description are KEGG's general ones. This genome's genes are matched to them by orthology.
Class: Pathway map

UDP-MurNAc biosynthesis, Fru-6P => UDP-MurNAc (module M00995, complete in this genome):
Step 1: D-Fructose 6-phosphate => D-Glucosamine 6-phosphate. L-Glutamine + D-Fructose 6-phosphate <=> L-Glutamate + D-Glucosamine 6-phosphate (R00768, EC 2.6.1.16). Catalysed by glutamine---fructose-6-phosphate transaminase (isomerizing): swp_5148.
Step 2: D-Glucosamine 6-phosphate => alpha-D-Glucosamine 1-phosphate. alpha-D-Glucosamine 1-phosphate <=> D-Glucosamine 6-phosphate (R02060, EC 5.4.2.10). Catalysed by phosphoglucosamine mutase: swp_1213.
Step 3: alpha-D-Glucosamine 1-phosphate => N-Acetyl-alpha-D-glucosamine 1-phosphate. Acetyl-CoA + alpha-D-Glucosamine 1-phosphate <=> CoA + N-Acetyl-alpha-D-glucosamine 1-phosphate (R05332, EC 2.3.1.157). Catalysed by bifunctional UDP-N-acetylglucosamine pyrophosphorylase / glucosamine-1-phosphate N-acetyltransferase: swp_5151.
Step 4: N-Acetyl-alpha-D-glucosamine 1-phosphate => UDP-N-acetyl-alpha-D-glucosamine. UTP + N-Acetyl-alpha-D-glucosamine 1-phosphate <=> Diphosphate + UDP-N-acetyl-alpha-D-glucosamine (R00416, EC 2.7.7.23). Catalysed by bifunctional UDP-N-acetylglucosamine pyrophosphorylase / glucosamine-1-phosphate N-acetyltransferase: swp_5151.
Step 5: UDP-N-acetyl-alpha-D-glucosamine => UDP-N-acetyl-3-(1-carboxyvinyl)-D-glucosamine. Phosphoenolpyruvate + UDP-N-acetyl-alpha-D-glucosamine <=> UDP-N-acetyl-3-(1-carboxyvinyl)-D-glucosamine + Orthophosphate (R00660, EC 2.5.1.7). Catalysed by UDP-N-acetylglucosamine 1-carboxyvinyltransferase: swp_0690.
Step 6: UDP-N-acetyl-3-(1-carboxyvinyl)-D-glucosamine => UDP-N-acetylmuramate. UDP-N-acetylmuramate + NAD+ <=> UDP-N-acetyl-3-(1-carboxyvinyl)-D-glucosamine + NADH + H+ (R03191, EC 1.3.1.98). Catalysed by UDP-N-acetylmuramate dehydrogenase: swp_1992. Alternatively: UDP-N-acetylmuramate + NADP+ <=> UDP-N-acetyl-3-(1-carboxyvinyl)-D-glucosamine + NADPH + H+ (R03192, EC 1.3.1.98). Catalysed by UDP-N-acetylmuramate dehydrogenase: swp_1992.

ADP-LDmanHep biosynthesis, sedoheptulose-7P => ADP-LDmanHep (module M00064, complete in this genome):
Step 1: Sedoheptulose 7-phosphate <=> D-glycero-beta-D-manno-Heptose 7-phosphate (R05645, EC 5.3.1.28). Catalysed by D-sedoheptulose 7-phosphate isomerase: swp_2079.
Step 2: D-glycero-beta-D-manno-Heptose 7-phosphate => D-glycero-beta-D-manno-Heptose 1,7-bisphosphate. ATP + D-glycero-beta-D-manno-Heptose 7-phosphate <=> ADP + D-glycero-beta-D-manno-Heptose 1,7-bisphosphate (R05646, EC 2.7.1.167). Catalysed by D-beta-D-heptose 7-phosphate kinase / D-beta-D-heptose 1-phosphate adenosyltransferase: swp_5053.
Step 3: D-glycero-beta-D-manno-Heptose 1,7-bisphosphate => D-glycero-beta-D-manno-Heptose 1-phosphate. D-glycero-beta-D-manno-Heptose 1,7-bisphosphate + H2O <=> D-glycero-beta-D-manno-Heptose 1-phosphate + Orthophosphate (R05647, EC 3.1.3.82). Catalysed by D-glycero-D-manno-heptose 1,7-bisphosphate phosphatase: swp_1989.
Step 4: D-glycero-beta-D-manno-Heptose 1-phosphate => ADP-D-glycero-beta-D-manno-heptose. ATP + D-glycero-beta-D-manno-Heptose 1-phosphate <=> Diphosphate + ADP-D-glycero-beta-D-manno-heptose (R05644, EC 2.7.7.70). Catalysed by D-beta-D-heptose 7-phosphate kinase / D-beta-D-heptose 1-phosphate adenosyltransferase: swp_5053.
Step 5: ADP-D-glycero-beta-D-manno-heptose <=> ADP-L-glycero-beta-D-manno-heptose (R05176, EC 5.1.3.20). Catalysed by ADP-L-glycero-D-manno-heptose 6-epimerase: swp_5055.

CMP-KDO biosynthesis, ribulose-5P => CMP-KDO (module M00063, complete in this genome):
Step 1: D-Ribulose 5-phosphate => D-Arabinose 5-phosphate. D-Arabinose 5-phosphate <=> D-Ribulose 5-phosphate (R01530, EC 5.3.1.13). Catalysed by arabinose-5-phosphate isomerase: swp_0682.
Step 2: D-Arabinose 5-phosphate => 3-Deoxy-D-manno-octulosonate 8-phosphate. 3-Deoxy-D-manno-octulosonate 8-phosphate + Orthophosphate <=> Phosphoenolpyruvate + D-Arabinose 5-phosphate + H2O (R03254, EC 2.5.1.55). Catalysed by 2-dehydro-3-deoxyphosphooctonate aldolase (KDO 8-P synthase): swp_1142.
Step 3: 3-Deoxy-D-manno-octulosonate 8-phosphate => 3-Deoxy-D-manno-octulosonate. 3-Deoxy-D-manno-octulosonate 8-phosphate + H2O <=> 3-Deoxy-D-manno-octulosonate + Orthophosphate (R03350, EC 3.1.3.45). Catalysed by 3-deoxy-D-manno-octulosonate 8-phosphate phosphatase (KDO 8-P phosphatase): swp_0681.
Step 4: 3-Deoxy-D-manno-octulosonate => CMP-3-deoxy-D-manno-octulosonate. CTP + 3-Deoxy-D-manno-octulosonate <=> Diphosphate + CMP-3-deoxy-D-manno-octulosonate (R03351, EC 2.7.7.38). Catalysed by 3-deoxy-manno-octulosonate cytidylyltransferase (CMP-KDO synthetase): swp_2705.

UDP-GalNAcA biosynthesis, UDP-GlcNAc => UDP-GalNAcA (module M01036, complete in this genome):
Step 1: UDP-N-acetyl-alpha-D-glucosamine => UDP-N-acetyl-2-amino-2-deoxy-D-glucuronate. UDP-N-acetyl-alpha-D-glucosamine + 2 NAD+ + H2O <=> UDP-N-acetyl-2-amino-2-deoxy-D-glucuronate + 2 NADH + 2 H+ (R00421, EC 1.1.1.136). Catalysed by UDP-N-acetyl-D-glucosamine/UDP-N-acetyl-D-galactosamine dehydrogenase: swp_1575.
Step 2: UDP-N-acetyl-2-amino-2-deoxy-D-glucuronate <=> UDP-N-acetyl-D-galactosaminuronic acid (R08706, EC 5.1.3.45). Catalysed by UDP-N-acetylglucosamine/UDP-N-acetyl-alpha-D-glucosaminouronate 4-epimerase: swp_1576.
Step 3: From the substrate of step 1: UDP-N-acetyl-alpha-D-glucosamine <=> UDP-N-acetyl-D-galactosamine (R00418, EC 5.1.3.7). Catalysed by UDP-N-acetylglucosamine/UDP-N-acetyl-alpha-D-glucosaminouronate 4-epimerase: swp_1576.
Step 4: UDP-N-acetyl-D-galactosamine => UDP-N-acetyl-D-galactosaminuronic acid. UDP-N-acetyl-D-galactosamine + 2 NAD+ + H2O <=> UDP-N-acetyl-D-galactosaminuronic acid + 2 NADH + 2 H+ (R06894, EC 1.1.1.-). Catalysed by UDP-N-acetyl-D-glucosamine/UDP-N-acetyl-D-galactosamine dehydrogenase: swp_1575.

UDP-MurNAc biosynthesis, anhMurNAc => UDP-MurNAc (module M00996, complete in this genome):
Step 1: 1,6-Anhydro-N-acetyl-beta-muramate => N-Acetylmuramic acid 6-phosphate. ATP + 1,6-Anhydro-N-acetyl-beta-muramate + H2O <=> ADP + N-Acetylmuramic acid 6-phosphate (R12755, EC 2.7.1.170). Catalysed by anhydro-N-acetylmuramic acid kinase: swp_3839.
Step 2: N-Acetylmuramic acid 6-phosphate => N-Acetylmuramate. N-Acetylmuramic acid 6-phosphate + H2O <=> N-Acetylmuramate + Orthophosphate (R11785, EC 3.1.3.105). Catalysed by N-acetyl-D-muramate 6-phosphate phosphatase: swp_2479.
Step 3: N-Acetylmuramate => N-Acetylmuramic acid alpha-1-phosphate. N-Acetylmuramate + ATP <=> N-Acetylmuramic acid alpha-1-phosphate + ADP (R11024, EC 2.7.1.221). Catalysed by N-acetylmuramate 1-kinase: swp_4083.
Step 4: N-Acetylmuramic acid alpha-1-phosphate => UDP-N-acetylmuramate. N-Acetylmuramic acid alpha-1-phosphate + UTP <=> UDP-N-acetylmuramate + Diphosphate (R11025, EC 2.7.7.99). Catalysed by N-acetyl-alpha-D-muramate 1-phosphate uridylyltransferase: swp_4082.

UDP-Gal biosynthesis, Gal => UDP-Gal (module M00554, complete in this genome):
Step 1: alpha-D-Galactose => alpha-D-Galactose 1-phosphate. ATP + alpha-D-Galactose <=> ADP + alpha-D-Galactose 1-phosphate (R01092, EC 2.7.1.6). Catalysed by galactokinase: swp_2456, swp_4527.
Step 2: alpha-D-Galactose 1-phosphate => UDP-alpha-D-galactose. UDP-glucose + alpha-D-Galactose 1-phosphate <=> D-Glucose 1-phosphate + UDP-alpha-D-galactose (R00955, EC 2.7.7.12). Catalysed by UDPglucose--hexose-1-phosphate uridylyltransferase: swp_4526.

dTDP-L-Rha biosynthesis, Glc-1P => dTDP-L-Rha (module M00793, partly present):
Step 1: D-Glucose 1-phosphate => dTDP-glucose. Reaction R02328. No gene is listed for this step.
Step 2: dTDP-glucose => dTDP-4-oxo-6-deoxy-D-glucose. dTDP-glucose <=> dTDP-4-oxo-6-deoxy-D-glucose + H2O (R06513, EC 4.2.1.46). Catalysed by dTDP-glucose 4,6-dehydratase: swp_1598.
Step 3: dTDP-4-oxo-6-deoxy-D-glucose <=> dTDP-4-dehydro-beta-L-rhamnose (R06514, EC 5.1.3.13). Catalysed by dTDP-4-dehydrorhamnose 3,5-epimerase: swp_1601.
Step 4: dTDP-4-dehydro-beta-L-rhamnose => dTDP-L-rhamnose. dTDP-L-rhamnose + NADP+ <=> dTDP-4-dehydro-beta-L-rhamnose + NADPH + H+ (R02777, EC 1.1.1.133). Catalysed by dTDP-4-dehydrorhamnose reductase: swp_1621.

UDP-Glc biosynthesis, Glc => UDP-Glc (module M00549, partly present):
Step 1: alpha-D-Glucose => alpha-D-Glucose 6-phosphate. Reaction R01786 or R02189. No gene is listed for this step.
Step 2: alpha-D-Glucose 6-phosphate => D-Glucose 1-phosphate. D-Glucose 1-phosphate <=> alpha-D-Glucose 6-phosphate (R00959, EC 5.4.2.2). Catalysed by phosphoglucomutase: swp_2609.
Step 3: D-Glucose 1-phosphate => UDP-glucose. UTP + D-Glucose 1-phosphate <=> Diphosphate + UDP-glucose (R00289, EC 2.7.7.9). Catalysed by UTP--glucose-1-phosphate uridylyltransferase: swp_1649; UTP---glucose-1-phosphate uridylyltransferase: swp_2168.

GDP-DDmanHep biosynthesis, sedoheptulose-7P => GDP-DDmanHep (module M01028, partly present):
Step 1: Sedoheptulose 7-phosphate <=> D-glycero-alpha-D-manno-Heptose 7-phosphate (R09769, EC 5.3.1.28). Catalysed by D-sedoheptulose 7-phosphate isomerase: swp_2079.
Step 2: D-glycero-alpha-D-manno-Heptose 7-phosphate => D-glycero-alpha-D-manno-Heptose 1,7-bisphosphate. Reaction R09770. No gene is listed for this step.
Step 3: D-glycero-alpha-D-manno-Heptose 1,7-bisphosphate => D-glycero-alpha-D-manno-Heptose 1-phosphate. D-glycero-alpha-D-manno-Heptose 1,7-bisphosphate + H2O <=> D-glycero-alpha-D-manno-Heptose 1-phosphate + Orthophosphate (R09771, EC 3.1.3.83). Catalysed by D-glycero-D-manno-heptose 1,7-bisphosphate phosphatase: swp_1989.
Step 4: D-glycero-alpha-D-manno-Heptose 1-phosphate => GDP-D-glycero-alpha-D-manno-heptose. Reaction R09772. No gene is listed for this step.

GDP-Man biosynthesis, Man => GDP-Man (module M01015, partly present):
Step 1: D-Mannose => D-Mannose 6-phosphate. Reaction R01326. No gene is listed for this step.
Step 2: D-Mannose 6-phosphate <=> D-Mannose 1-phosphate (R01818, EC 5.4.2.8). Catalysed by phosphomannomutase: swp_3297.
Step 3: D-Mannose 1-phosphate => GDP-mannose. GTP + D-Mannose 1-phosphate <=> Diphosphate + GDP-mannose (R00885, EC 2.7.7.13). Catalysed by mannose-1-phosphate guanylyltransferase: swp_2168.

Further reactions:
- UDP-N-acetyl-alpha-D-glucosamine => UDP-2-acetamido-4-dehydro-2,6-dideoxyglucose. UDP-N-acetyl-alpha-D-glucosamine <=> UDP-2-acetamido-4-dehydro-2,6-dideoxyglucose + H2O (R10266, EC 4.2.1.135). Catalysed by UDP-N-acetylglucosamine 4,6-dehydratase: swp_1595.
- UDP-glucose <=> UDP-alpha-D-galactose (R00291, EC 5.1.3.2). Catalysed by UDP-glucose 4-epimerase: swp_1647.
- D-Glucose 1-phosphate => ADP-glucose. ATP + D-Glucose 1-phosphate <=> Diphosphate + ADP-glucose (R00948, EC 2.7.7.27). Catalysed by glucose-1-phosphate adenylyltransferase: swp_1317.
- alpha-D-Glucose 6-phosphate <=> D-Fructose 6-phosphate (R13199, EC 5.3.1.9). Catalysed by glucose-6-phosphate isomerase: swp_3742.
- N-Acetyl-D-glucosamine => N-Acetyl-alpha-D-glucosamine 1-phosphate. N-Acetyl-D-glucosamine + ATP <=> N-Acetyl-alpha-D-glucosamine 1-phosphate + ADP (R08968, EC 2.7.1.162, 2.7.1.-). Catalysed by N-acetylmuramate 1-kinase: swp_4083.
- D-Fructose => D-Fructose 6-phosphate. ATP + D-Fructose <=> ADP + D-Fructose 6-phosphate (R00760, EC 2.7.1.4). Catalysed by fructokinase: swp_1640.

Modules complete in this genome:
- CMP-KDO biosynthesis, ribulose-5P => CMP-KDO (M00063)
- ADP-LDmanHep biosynthesis, sedoheptulose-7P => ADP-LDmanHep (M00064)
- UDP-Gal biosynthesis, Gal => UDP-Gal (M00554)
- UDP-GlcNAc biosynthesis, prokaryotes, Fru-6P => UDP-GlcNAc (M00909)
- UDP-MurNAc biosynthesis, Fru-6P => UDP-MurNAc (M00995)
- UDP-GalNAcA biosynthesis, UDP-GlcNAc => UDP-GalNAcA (M01036)
- UDP-MurNAc biosynthesis, anhMurNAc => UDP-MurNAc (M00996)
